Organism: Rattus norvegicus
Category: Metabolic

Steps:
1. NADH + Dihydroxyacetone phosphate + Hydrogen Ion => NAD + Glycerol 3-phosphate; catalyst: Glycerol-3-phosphate dehydrogenase [NAD(+)], cytoplasmic (Gpd1l)
2. gamma-Linolenoyl-CoA + Glycerol 3-phosphate => Coenzyme A + LPA(18:3(6Z,9Z,12Z)/0:0); catalyst: Glycerol-3-phosphate acyltransferase 2, mitochondrial (Gpat2)
3. Transport: LPA(18:3(6Z,9Z,12Z)/0:0) [Mitochondrial Outer Membrane] => LPA(18:3(6Z,9Z,12Z)/0:0) [Endoplasmic Reticulum Membrane]
4. LPA(18:3(6Z,9Z,12Z)/0:0) + Eicosadienoyl-CoA => Coenzyme A + PA(18:3(6Z,9Z,12Z)/20:2(11Z,14Z)); catalyst: 1-acylglycerol-3-phosphate O-acyltransferase 1
5. PA(18:3(6Z,9Z,12Z)/20:2(11Z,14Z)) + Water => DG(18:3(6Z,9Z,12Z)/20:2(11Z,14Z)/0:0) + Phosphate; catalyst: Lipin 2
6. DG(18:3(6Z,9Z,12Z)/20:2(11Z,14Z)/0:0) + Osbondoyl-CoA => Coenzyme A + TG(18:3(6Z,9Z,12Z)/20:2(11Z,14Z)/22:5(4Z,7Z,10Z,13Z,16Z)); catalyst: Diacylglycerol O-acyltransferase (Dgat1)

Linked pathways:
Glycolysis via Dihydroxyacetone phosphate

Proteins:
Glycerol-3-phosphate dehydrogenase [NAD(+)] (Gpd1l, D3ZAP9); Glycerol-3-phosphate acyltransferase 2, mitochondrial (Gpat2, D3ZI76); 1-acylglycerol-3-phosphate O-acyltransferase 1; Lipin 2; Diacylglycerol O-acyltransferase 1 (Dgat1, Q9ERM3)

Metabolites:
Coenzyme A; DG(18:3(6Z,9Z,12Z)/20:2(11Z,14Z)/0:0); Dihydroxyacetone phosphate; Eicosadienoyl-CoA; Glycerol 3-phosphate; Hydrogen Ion; LPA(18:3(6Z,9Z,12Z)/0:0); NAD; NADH; Osbondoyl-CoA; PA(18:3(6Z,9Z,12Z)/20:2(11Z,14Z)); Phosphate; TG(18:3(6Z,9Z,12Z)/20:2(11Z,14Z)/22:5(4Z,7Z,10Z,13Z,16Z)); Water; gamma-Linolenoyl-CoA

Description:
A triglyceride (TG, triacylglycerol, TAG, or triacylglyceride) is an ester derived from glycerol and three fatty acids. Triglycerides are the main constituents of body fat in humans and other animals, as well as vegetable fat. They are also present in the blood to enable the bidirectional transference of adipose fat and blood glucose from the liver, and are a major component of human skin oils (Wikipedia). De novo biosynthesis of triglycerides is also known as the phosphatidic acid pathway, and it is mainly associated with the liver and adipose tissue. All membrane-localized enzymes are coloured dark green in the image. First, dihydroxyacetone phosphate (or glycerone phosphate) from glycolysis is used by the cytosolic enzyme glycerol-3-phosphate dehydrogenase [NAD(+)] to synthesize sn-glycerol 3-phosphate. Second, the mitochondrial outer membrane enzyme glycerol-3-phosphate acyltransferase esterifies an acyl-group to the sn-1 position of sn-glycerol 3-phosphate to form 1-acyl-sn-glycerol 3-phosphate (lysophosphatidic acid or LPA). The next three steps are localized to the endoplasmic reticulum membrane. The enzyme 1-acyl-sn-glycerol-3-phosphate acyltransferase converts LPA into phosphatidic acid (1,2-diacyl-sn-glycerol 3-phosphate) by esterifying an acyl-group to the sn-2 position of the glycerol backbone. Next, magnesium-dependent phosphatidate phosphatase catalyzes the conversion of phosphatidic acid into diacylglycerol. Last, the enzyme diacylglycerol O-acyltransferase synthesizes triacylglycerol from diacylglycerol and a fatty acyl-CoA.

Pathway: De Novo Triacylglycerol Biosynthesis TG(18:3(6Z,9Z,12Z)/20:2(11Z,14Z)/22:5(4Z,7Z,10Z,13Z,16Z)) (SMP0090984, PW092004)